Degradation of aromatic compounds - Shewanella psychropiezotolerans
KEGG pathway spsh01220
Organism: Shewanella psychropiezotolerans (Prokaryotes > Bacteria > other Gammaproteobacteria > Shewanella)
Derived from the reference map by orthology, which does not show that the pathway is active here.
Only part of this genome's gene assignments is listed here.
Class: Pathway map

Microorganisms are known to be capable of degrading diverse chemical substances including man-made chemicals in the environment that are mostly aromatic compounds. This diagram illustrates combination patterns of reaction modules for biodegradation of aromatic compounds, consisting of three main types of ring dihydroxylation modules, followed by meta- or ortho-cleavage modules, together with an optional preprocessing module for converting methyl group to carboxyl group on the aromatic ring.

Reactions:
  Acetaldehyde => Acetyl-CoA. Acetaldehyde + CoA + NAD+ <=> Acetyl-CoA + NADH + H+ (R00228, EC 1.2.1.10). Catalysed by acetaldehyde dehydrogenase / alcohol dehydrogenase: adhE (FM037_13030).
  5-Carboxymethyl-2-hydroxymuconate <=> 5-Carboxy-2-oxohept-3-enedioate (R04379, EC 5.3.3.10). Catalysed by 5-carboxymethyl-2-hydroxymuconate isomerase: FM037_11690.
  Phenol => 4-Hydroxybenzoate. 4-Hydroxybenzoate <=> Phenol + CO2 (R01238, EC 4.1.1.61). Catalysed by flavin prenyltransferase: FM037_23775.
  1-Hydroxymethylnaphthalene => 1-Naphthaldehyde. 1-Hydroxymethylnaphthalene + NAD+ <=> 1-Naphthaldehyde + NADH + H+ (R06917, EC 1.1.1.1). Catalysed by S-(hydroxymethyl)glutathione dehydrogenase / alcohol dehydrogenase: FM037_06640; acetaldehyde dehydrogenase / alcohol dehydrogenase: adhE; alcohol dehydrogenase: yiaY (FM037_21050).
  (2-Naphthyl)methanol => 2-Naphthaldehyde. (2-Naphthyl)methanol + NAD+ <=> 2-Naphthaldehyde + NADH + H+ (R06927, EC 1.1.1.1). Catalysed by S-(hydroxymethyl)glutathione dehydrogenase / alcohol dehydrogenase: FM037_06640; acetaldehyde dehydrogenase / alcohol dehydrogenase: adhE; alcohol dehydrogenase: yiaY.
